Glyoxylate and dicarboxylate metabolism in an organism or community that the file does not name
Subsystem of SRR9206123.asm1 (Gibbons-Lab/2021_microbiome_course_data), a genome-scale metabolic model of an organism or community that the file does not name. It holds 3 reactions and 4 genes.
The model file names no subsystems; reactions are grouped by the subsystem or pathway that their identifiers have in BiGG, VMH, KEGG or MetaCyc, so a group may be only a fragment of its pathway.

1. 2-dehydro-3-deoxy-phosphogluconate aldolase (DDPGA), EC 4.1.3.16, 4.1.3.42
   4 Hydroxy 2 oxoglutarate <=> Glyoxylate + Pyruvate  (cytosol)
   Genes: k141_42_101 and k141_42_39

2. Glyoxylate oxidase (GLXO1)
   Glyoxylate + H2O + Nicotinamide adenine dinucleotide => 2 H+ + Nicotinamide adenine dinucleotide - reduced + Oxalate  (cytosol)
   Genes: k141_46_402

3. (3R)-3-Hydroxybutanoyl-CoA hydro-lyase (HBCHLR), EC 4.2.1.55
   (R)-3-Hydroxybutyryl-CoA <=> Crotonoyl-CoA + H2O  (cytosol)
   Genes: k141_28_33

Genes: k141_42_101, k141_42_39, k141_46_402, k141_28_33